Starch and sucrose metabolism in Staphylococcus aureus M1103
Subsystem of AGORA2 Staphylococcus aureus M1103, a genome-scale metabolic model of Staphylococcus aureus M1103, version 2.01. It holds 5 reactions and 3 genes.

reaction | equation | compartment | EC | gene rule | PMID
FFSD: beta-fructofuranosidase | H2O + Sucrose 6-phosphate => D-Fructose + D-Glucose 6-phosphate | cytosol | 3.2.1.26 | - | -
MALT: Alpha-Glucosidase | H2O + Maltose => 2 D-glucose | cytosol | 3.2.1.20 | U5S_RS15660 | -
MALT6PH: maltose-6-phosphate hydrolase | H2O + Maltose 6-phosphate => D-Glucose 6-phosphate + D-glucose | cytosol | 3.2.1.122 | - | -
MALTATr: maltose O-acetyltransferase | Acetyl-CoA + Maltose <=> Acetyl-maltose + CoA | cytosol | 2.3.1.79 | U5S_RS07260 | -
TRE6PH: trehalose-6-phosphate hydrolase | H2O + alpha,alpha-Trehalose 6-phosphate => D-Glucose 6-phosphate + D-glucose | cytosol | 3.2.1.93 | U5S_RS10180 | -